Cardiolipin Biosynthesis CL(i-12:0/i-18:0/i-24:0/i-16:0) (SMP0053316, PW054224)

Organism: Homo sapiens
Category: Disease

Description
Cardiolipin (CL) is an important component of the inner mitochondrial membrane where it constitutes about 20% of the total lipid composition. It is essential for the optimal function of numerous enzymes that are involved in mitochondrial energy metabolism. (Wikipedia) Cardiolipin biosynthesis occurs mainly in the mitochondria, but there also exists an alternative synthesis route for CDP-diacylglycerol that takes place in the endoplasmic reticulum. This second route may supplement this pathway. All membrane-localized enzymes are coloured dark green in the image. First, dihydroxyacetone phosphate (or glycerone phosphate) from glycolysis is used by the cytosolic enzyme glycerol-3-phosphate dehydrogenase [NAD(+)] to synthesize sn-glycerol 3-phosphate. Second, the mitochondrial outer membrane enzyme glycerol-3-phosphate acyltransferase esterifies an acyl-group to the sn-1 position of sn-glycerol 3-phosphate to form 1-acyl-sn-glycerol 3-phosphate (lysophosphatidic acid or LPA). Third, the enzyme 1-acyl-sn-glycerol-3-phosphate acyltransferase converts LPA into phosphatidic acid (PA or 1,2-diacyl-sn-glycerol 3-phosphate) by esterifying an acyl-group to the sn-2 position of the glycerol backbone. PA is then transferred to the inner mitochondrial membrane to continue cardiolipin synthesis. Fourth, magnesium-dependent phosphatidate cytidylyltransferase catalyzes the conversion of PA into CDP-diacylglycerol. Fifth, CDP-diacylglycerol--glycerol-3-phosphate 3-phosphatidyltransferase synthesizes phosphatidylglycerophosphate (PGP). Sixth, phosphatidylglycerophosphatase and protein-tyrosine phosphatase dephosphorylates PGP to form phosphatidylglycerol (PG). Last, cardiolipin synthase catalyzes the synthesis of cardiolipin by transferring a phosphatidyl group from a second CDP-diacylglycerol to PG. It requires a divalent metal cation cofactor. Newly synthesized cardiolipins undergo remodeling, a process carried out by the enzyme tafazzin. A mutated tafazzin gene disrupts this post-synthetic remodeling and causes Barth syndrome (BTHS), an X-linked human disease (PMID: 16973164). BTHS patients seem to lack acyl specificity and consequently, many potential cardiolipin species can exist (PMID: 16226238).

Reactions
1. NADH + Dihydroxyacetone phosphate + Hydrogen Ion => NAD + Glycerol 3-phosphate; enzyme: Glycerol-3-phosphate dehydrogenase [NAD(+)], cytoplasmic (GPD1)
2. Isododecanoyl-CoA + Glycerol 3-phosphate => Coenzyme A + LPA(i-12:0/0:0); enzyme: Glycerol-3-phosphate acyltransferase 1, mitochondrial (GPAM)
3. LPA(i-12:0/0:0) + Isooctadecanoyl-CoA => Coenzyme A + PA(i-12:0/i-18:0); enzyme: 1-acyl-sn-glycerol-3-phosphate acyltransferase epsilon (AGPAT5)
4. Cytidine triphosphate + PA(i-12:0/i-18:0) => CDP-DG(i-12:0/i-18:0) + Pyrophosphate; enzyme: Phosphatidate cytidylyltransferase 2 (CDS2); EC 2.7.7.41
5. CDP-DG(i-12:0/i-18:0) + Glycerol 3-phosphate => Cytidine monophosphate + PGP(i-12:0/i-18:0); enzyme: CDP-diacylglycerol--glycerol-3-phosphate 3-phosphatidyltransferase, mitochondrial (PGS1); EC 2.7.8.5
6. Water + PGP(i-12:0/i-18:0) => PG(i-12:0/i-18:0) + Phosphate; enzyme: Phosphatidylglycerophosphatase and protein-tyrosine phosphatase 1 (PTPMT1)
7. PG(i-12:0/i-18:0) + CDP-DG(i-24:0/i-16:0) => Cytidine monophosphate + CL(i-12:0/i-18:0/i-24:0/i-16:0); enzyme: Cardiolipin synthase (CRLS1)

Linked pathways
Glycolysis via Dihydroxyacetone phosphate

Proteins
Phosphatidate cytidylyltransferase 2 (CDS2, O95674); Cardiolipin synthase (CRLS1, Q9UJA2); CDP-diacylglycerol--glycerol-3-phosphate 3-phosphatidyltransferase, mitochondrial (PGS1, Q32NB8); Glycerol-3-phosphate acyltransferase 1, mitochondrial (GPAM, Q9HCL2); Glycerol-3-phosphate dehydrogenase [NAD(+)], cytoplasmic (GPD1, P21695); Phosphatidylglycerophosphatase and protein-tyrosine phosphatase 1 (PTPMT1, Q8WUK0); 1-acyl-sn-glycerol-3-phosphate acyltransferase epsilon (AGPAT5, Q9NUQ2)

Metabolites
CDP-DG(i-12:0/i-18:0); CDP-DG(i-24:0/i-16:0); CL(i-12:0/i-18:0/i-24:0/i-16:0); Coenzyme A; Cytidine monophosphate; Cytidine triphosphate; Dihydroxyacetone phosphate; Glycerol 3-phosphate; Hydrogen Ion; Isododecanoyl-CoA; Isooctadecanoyl-CoA; LPA(i-12:0/0:0); NAD; NADH; PA(i-12:0/i-18:0); PG(i-12:0/i-18:0); PGP(i-12:0/i-18:0); Phosphate; Pyrophosphate; Water

References
PMID 16678169, PMID 21173190, PMID 22409430, PMID 18238778, PMID 16460752, PMID 24549054, PMID 7772607, PMID 14702039, PMID 17974005